Membrane Lipid Metabolism in Escherichia coli (genome 562.58147)
Subsystem of BiGGr 562_58147, a genome-scale metabolic model of Escherichia coli (genome 562.58147). It holds 43 reactions and 17 genes.
The model file names no subsystems; reactions are grouped by the subsystem or pathway that their identifiers have in BiGG, VMH, KEGG or MetaCyc, so a group may be only a fragment of its pathway.

reaction | equation | compartment | EC | gene rule | PMID
Acyl-CoA dehydrogenase (octadecanoyl-CoA) | FAD + stearoyl-CoA(4-) <=> FADH2(2-) + trans-2-octadecenoyl-CoA(4-) | cytosol | - | GMEPEEMA_03683 | -
Acyl-CoA dehydrogenase (hexadecanoyl-CoA) | FAD + palmitoyl-CoA(4-) <=> FADH2(2-) + (E)-hexadec-2-enoyl-CoA(4-) | cytosol | - | GMEPEEMA_03683 | -
Acyl-CoA dehydrogenase (dodecanoyl-CoA) | FAD + lauroyl-CoA(4-) <=> trans-dodec-2-enoyl-CoA(4-) + FADH2(2-) | cytosol | - | GMEPEEMA_03683 | -
3-hydroxyacyl-CoA dehydratase (3-hydroxydodecanoyl-CoA) | (S)-3-hydroxylauroyl-CoA(4-) <=> trans-dodec-2-enoyl-CoA(4-) + H2O | cytosol | 4.2.1.17, 4.2.1.74 | GMEPEEMA_01524 or GMEPEEMA_04529 | -
Acyl-CoA dehydrogenase (octanoyl-CoA) | FAD + octanoyl-CoA(4-) <=> FADH2(2-) + trans-oct-2-enoyl-CoA(4-) | cytosol | - | GMEPEEMA_03683 | -
Acyl-CoA dehydrogenase (hexanoyl-CoA) | FAD + hexanoyl-CoA(4-) <=> FADH2(2-) + trans-hex-2-enoyl-CoA(4-) | cytosol | - | GMEPEEMA_03683 | -
Acyl-CoA dehydrogenase (decanoyl-CoA) | FAD + decanoyl-CoA(4-) <=> trans-dec-2-enoyl-CoA(4-) + FADH2(2-) | cytosol | - | GMEPEEMA_03683 | -
3-hydroxyacyl-CoA dehydratase (3-hydroxydecanoyl-CoA) | (S)-3-hydroxydecanoyl-CoA(4-) <=> trans-dec-2-enoyl-CoA(4-) + H2O | cytosol | 4.2.1.17, 4.2.1.74 | GMEPEEMA_01524 or GMEPEEMA_04529 | -
Acyl-CoA dehydrogenase (tetradecanoyl-CoA) | FAD + myristoyl-CoA(4-) <=> FADH2(2-) + trans-tetradec-2-enoyl-CoA(4-) | cytosol | - | GMEPEEMA_03683 | -
Acyl-CoA dehydrogenase (butanoyl-CoA) | crotonoyl-CoA(4-) + FADH2(2-) => FAD + butyryl-CoA(4-) | cytosol | - | GMEPEEMA_02177 | -
acetyl-CoA C-acyltransferase (butanoyl-CoA) (r) | acetyl-CoA(4-) + butyryl-CoA(4-) <=> 3-oxohexanoyl-CoA(4-) + coenzyme A(4-) | cytosol | 2.3.1.16, 2.3.1.9 | GMEPEEMA_01523 or GMEPEEMA_04530 | -
3-hydroxyacyl-CoA dehydrogenase (3-oxohexanoyl-CoA) | 3-oxohexanoyl-CoA(4-) + hydron + NADH(2-) <=> (S)-3-hydroxyhexanoyl-CoA(4-) + NAD(1-) | cytosol | 1.1.1.211, 1.1.1.35 | GMEPEEMA_04529 or GMEPEEMA_01524 | -
3-hydroxyacyl-CoA dehydratase (3-hydroxyhexanoyl-CoA) | (S)-3-hydroxyhexanoyl-CoA(4-) <=> H2O + trans-hex-2-enoyl-CoA(4-) | cytosol | 4.2.1.17, 4.2.1.74 | GMEPEEMA_01524 or GMEPEEMA_04529 | -
3-hydroxyacyl-CoA dehydrogenase (3-oxotetradecanoyl-CoA) | 3-oxotetradecanoyl-CoA(4-) + hydron + NADH(2-) <=> (S)-3-hydroxytetradecanoyl-CoA(4-) + NAD(1-) | cytosol | 1.1.1.211, 1.1.1.35 | GMEPEEMA_04529 or GMEPEEMA_01524 | -
3-hydroxyacyl-CoA dehydratase (3-hydroxytetradecanoyl-CoA) | (S)-3-hydroxytetradecanoyl-CoA(4-) <=> H2O + trans-tetradec-2-enoyl-CoA(4-) | cytosol | 4.2.1.17, 4.2.1.74 | GMEPEEMA_01524 or GMEPEEMA_04529 | -
3-cis-2-trans-enoyl-CoA isomerase | (9Z)-myristoleoyl-CoA(4-) <=> trans-tetradec-2-enoyl-CoA(4-) | cytosol | 5.3.3.8 | GMEPEEMA_04529 | -
3-hydroxyacyl-CoA dehydrogenase (3-oxodecanoyl-CoA) | 3-oxodecanoyl-CoA(4-) + hydron + NADH(2-) <=> (S)-3-hydroxydecanoyl-CoA(4-) + NAD(1-) | cytosol | 1.1.1.211, 1.1.1.35 | GMEPEEMA_04529 or GMEPEEMA_01524 | -
3-hydroxyacyl-CoA dehydrogenase (3-oxododecanoyl-CoA) | 3-oxolauroyl-CoA(4-) + hydron + NADH(2-) <=> (S)-3-hydroxylauroyl-CoA(4-) + NAD(1-) | cytosol | 1.1.1.211, 1.1.1.35 | GMEPEEMA_04529 or GMEPEEMA_01524 | -
3-hydroxyacyl-CoA dehydrogenase (3-oxohexadecanoyl-CoA) | 3-oxopalmitoyl-CoA(4-) + hydron + NADH(2-) <=> (S)-3-hydroxypalmitoyl-CoA(4-) + NAD(1-) | cytosol | 1.1.1.211, 1.1.1.35 | GMEPEEMA_01524 or GMEPEEMA_04529 | -
3-hydroxyacyl-CoA dehydratase (3-hydroxyhexadecanoyl-CoA) | (S)-3-hydroxypalmitoyl-CoA(4-) <=> H2O + (E)-hexadec-2-enoyl-CoA(4-) | cytosol | 4.2.1.17, 4.2.1.74 | GMEPEEMA_01524 or GMEPEEMA_04529 | -
3-cis-2-trans-enoyl-CoA isomerase | palmitoleoyl-CoA(4-) <=> (E)-hexadec-2-enoyl-CoA(4-) | cytosol | 5.3.3.8 | GMEPEEMA_04529 | -
3-hydroxyacyl-CoA dehydrogenase (acetoacetyl-CoA) | acetoacetyl-CoA(4-) + hydron + NADH(2-) <=> (S)-3-hydroxybutanoyl-CoA(4-) + NAD(1-) | cytosol | 1.1.1.35 | GMEPEEMA_04529 or GMEPEEMA_01524 | -
3-hydroxyacyl-CoA dehydratase (3-hydroxybutanoyl-CoA) | (S)-3-hydroxybutanoyl-CoA(4-) <=> crotonoyl-CoA(4-) + H2O | cytosol | 4.2.1.150, 4.2.1.17, 4.2.1.55 | GMEPEEMA_01524 or GMEPEEMA_04529 | -
3-hydroxyacyl-CoA dehydrogenase (3-oxooctanoyl-CoA) | 3-oxooctanoyl-CoA(4-) + hydron + NADH(2-) <=> (S)-3-hydroxyoctanoyl-CoA(4-) + NAD(1-) | cytosol | 1.1.1.211, 1.1.1.35 | GMEPEEMA_04529 or GMEPEEMA_01524 | -
3-hydroxyacyl-CoA dehydratase (3-hydroxyoctanoyl-CoA) | (S)-3-hydroxyoctanoyl-CoA(4-) <=> H2O + trans-oct-2-enoyl-CoA(4-) | cytosol | 4.2.1.17, 4.2.1.74 | GMEPEEMA_01524 or GMEPEEMA_04529 | -
3-hydroxyacyl-CoA dehydrogenase (3-oxooctadecanoyl-CoA), peroxisomal | 3-oxooctadecanoyl-CoA(4-) + hydron + NADH(2-) <=> (3S)-3-hydroxyoctadecanoyl-CoA(4-) + NAD(1-) | cytosol | 1.1.1.35 | GMEPEEMA_04529 or GMEPEEMA_01524 | -
3-hydroxyacyl-CoA dehydratase (3-hydroxyoctadecanoyl-CoA) | (3S)-3-hydroxyoctadecanoyl-CoA(4-) <=> H2O + trans-2-octadecenoyl-CoA(4-) | cytosol | 4.2.1.134, 4.2.1.17 | GMEPEEMA_01524 or GMEPEEMA_04529 | -
3-cis-2-trans-enoyl-CoA isomerase | oleoyl-CoA(4-) <=> trans-2-octadecenoyl-CoA(4-) | cytosol | 5.3.3.8 | GMEPEEMA_04529 | -
Malonyl-CoA-ACP transacylase | Acyl carrier protein + malonyl-CoA(5-) <=> Malonyl-[acyl-carrier protein] + coenzyme A(4-) | cytosol | - | GMEPEEMA_02764 and GMEPEEMA_02766 | -
Beta-ketoacyl-ACP synthase | Acetyl-ACP + Malonyl-[acyl-carrier protein] + hydron => Acyl carrier protein + Acetoacetyl-ACP + CO2 | cytosol | - | GMEPEEMA_01541 or GMEPEEMA_02763 | -
Acetyl-CoA ACP transacylase | Acyl carrier protein + acetyl-CoA(4-) <=> Acetyl-ACP + coenzyme A(4-) | cytosol | - | GMEPEEMA_02764 and GMEPEEMA_02767 | -
acetyl-CoA C-acyltransferase (tetradecanoyl-CoA) (r) | acetyl-CoA(4-) + myristoyl-CoA(4-) <=> 3-oxopalmitoyl-CoA(4-) + coenzyme A(4-) | cytosol | - | GMEPEEMA_01523 or GMEPEEMA_04530 | -
acetyl-CoA C-acyltransferase (hexanoyl-CoA) (r) | acetyl-CoA(4-) + hexanoyl-CoA(4-) <=> 3-oxooctanoyl-CoA(4-) + coenzyme A(4-) | cytosol | 2.3.1.9 | GMEPEEMA_01523 or GMEPEEMA_04530 | -
acetyl-CoA C-acyltransferase (octanoyl-CoA) (r) | acetyl-CoA(4-) + octanoyl-CoA(4-) <=> 3-oxodecanoyl-CoA(4-) + coenzyme A(4-) | cytosol | 2.3.1.16, 2.3.1.9 | GMEPEEMA_01523 or GMEPEEMA_04530 | -
acetyl-CoA C-acyltransferase (decanoyl-CoA) (r) | acetyl-CoA(4-) + decanoyl-CoA(4-) <=> 3-oxolauroyl-CoA(4-) + coenzyme A(4-) | cytosol | 2.3.1.9 | GMEPEEMA_04530 or GMEPEEMA_01523 | -
acetyl-CoA C-acyltransferase (dodecanoyl-CoA) (r) | acetyl-CoA(4-) + lauroyl-CoA(4-) <=> 3-oxotetradecanoyl-CoA(4-) + coenzyme A(4-) | cytosol | - | GMEPEEMA_01523 or GMEPEEMA_04530 | -
acetyl-CoA C-acetyltransferase | 2 acetyl-CoA(4-) <=> acetoacetyl-CoA(4-) + coenzyme A(4-) | cytosol | 2.3.1.9 | GMEPEEMA_01643 or GMEPEEMA_01523 or GMEPEEMA_04530 | -
acetyl-CoA acyltransferase (hexadecanoyl-CoA), (r) | 3-oxooctadecanoyl-CoA(4-) + coenzyme A(4-) <=> acetyl-CoA(4-) + palmitoyl-CoA(4-) | cytosol | - | GMEPEEMA_01523 or GMEPEEMA_04530 | -
acetyl-CoA carboxylase | acetyl-CoA(4-) + ATP(4-) + hydrogencarbonate => ADP(3-) + hydron + malonyl-CoA(5-) + phosphate | cytosol | 6.4.1.2 | GMEPEEMA_01548 and GMEPEEMA_00498 and GMEPEEMA_00497 and GMEPEEMA_03742 | -
Malonyl-ACP decarboxylase | Malonyl-[acyl-carrier protein] + hydron => Acetyl-ACP + CO2 | cytosol | - | GMEPEEMA_01541 | -
Beta-ketoacyl-ACP synthase (2) | Malonyl-[acyl-carrier protein] + acetyl-CoA(4-) + hydron => Acetoacetyl-ACP + CO2 + coenzyme A(4-) | cytosol | - | GMEPEEMA_02767 | -
acetyl-CoA:oxalate CoA-transferase | acetyl-CoA(4-) + oxalate(2-) <=> acetate + oxalyl-CoA(5-) | cytosol | - | GMEPEEMA_01451 | -
Acyl-CoA dehydrogenase (butanoyl-CoA) | FAD + butyryl-CoA(4-) => crotonoyl-CoA(4-) + FADH2(2-) | cytosol | - | GMEPEEMA_03683 | -